One subsystem of Lactobacillus kefiri DSM 20587 = JCM 5818 (Tjmoutinho/Lactobacillus), a genome-scale metabolic model of Lentilactobacillus kefiri DSM 20587 = JCM 5818: 6 reactions and 9 genes.
The model file names no subsystems; reactions are grouped by the subsystem or pathway that their identifiers have in BiGG, VMH, KEGG or MetaCyc, so a group may be only a fragment of its pathway.

1. (S)-2-Methyl-3-oxopropanoyl-CoA:pyruvate carboxyltransferase, EC 2.1.3.1
   Pyruvate + D-methylmalonyl-CoA ⇌ Oxaloacetate + Propionyl-CoA  (cytosol)
   Genes: 1423764_._5_._peg_._297

2. Malonyl-CoA:pyruvate carboxytransferase, EC 2.1.3.1
   Pyruvate + Malonyl-CoA ⇌ Acetyl-CoA + Oxaloacetate  (cytosol)
   Genes: 1423764_._5_._peg_._297

3. propanoyl-CoA:phosphate propanoyltransferase, EC 2.3.1.-, 2.3.1.222, 2.3.1.8
   Phosphate + Propionyl-CoA ⇌ CoA + Propionyl phosphate  (cytosol)
   Genes: 1423764_._5_._peg_._1044

4. ATP:propanoate phosphotransferase, EC 2.7.2.1, 2.7.2.15
   ATP + Propionate ⇌ ADP + Propionyl phosphate  (cytosol)
   Genes: 1423764_._5_._peg_._1857 or 1423764_._5_._peg_._1929

5. 3-oxopropanoate:NADP+ oxidoreductase (CoA-malonylating), EC 1.2.1.-, 1.2.1.18, 1.2.1.75
   NADP + CoA + 3-Oxopropanoate ⇌ NADPH + H+ + Malonyl-CoA  (cytosol)
   Genes: 1423764_._5_._peg_._1751

6. 2-Hydroxybutyrate:NAD+ oxidoreductase, EC 1.1.1.27
   NAD + 2-Hydroxybutyrate ⇌ NADH + H+ + 2-Oxobutyrate  (cytosol)
   Genes: 1423764_._5_._peg_._2040 or 1423764_._5_._peg_._309 or 1423764_._5_._peg_._311 or 1423764_._5_._peg_._968

Subsystem: Propanoate metabolism